Pathway: Nucleotide metabolism - Haliovirga abyssi
KEGG pathway haby01232
Organism: Haliovirga abyssi (Prokaryotes > Bacteria > Fusobacteriota > Haliovirga)
Derived from the reference map by orthology, which does not show that the pathway is active here.
Class: Pathway map

Deoxyribonucleotide biosynthesis, ADP/GDP/CDP/UDP => dATP/dGTP/dCTP/dUTP (module M00053, complete in this genome):
Step 1: ADP => dADP. dADP + Thioredoxin disulfide + H2O <=> Thioredoxin + ADP (R02017, EC 1.17.4.1). Catalysed by ribonucleoside-diphosphate reductase alpha chain: HLVA_04230; ribonucleoside-diphosphate reductase beta chain: HLVA_04220.
Step 2: dADP <=> dATP. ATP + dADP <=> ADP + dATP (R01137, EC 2.7.4.6). Catalysed by nucleoside-diphosphate kinase: ndk (HLVA_07910).
Step 3: New starting compound: GDP => dGDP. dGDP + Thioredoxin disulfide + H2O <=> GDP + Thioredoxin (R02019, EC 1.17.4.1). Catalysed by ribonucleoside-diphosphate reductase alpha chain: HLVA_04230; ribonucleoside-diphosphate reductase beta chain: HLVA_04220.
Step 4: dGDP <=> dGTP. ATP + dGDP <=> ADP + dGTP (R01857, EC 2.7.4.6). Catalysed by nucleoside-diphosphate kinase: ndk.
Step 5: New starting compound: CDP => dCDP. dCDP + Thioredoxin disulfide + H2O <=> Thioredoxin + CDP (R02024, EC 1.17.4.1). Catalysed by ribonucleoside-diphosphate reductase alpha chain: HLVA_04230; ribonucleoside-diphosphate reductase beta chain: HLVA_04220.
Step 6: dCDP <=> dCTP. ATP + dCDP <=> ADP + dCTP (R02326, EC 2.7.4.6). Catalysed by nucleoside-diphosphate kinase: ndk.
Step 7: New starting compound: UDP <=> dUDP. dUDP + Thioredoxin disulfide + H2O <=> Thioredoxin + UDP (R02018, EC 1.17.4.1). Catalysed by ribonucleoside-diphosphate reductase alpha chain: HLVA_04230; ribonucleoside-diphosphate reductase beta chain: HLVA_04220.
Step 8: dUDP <=> dUTP. ATP + dUDP <=> ADP + dUTP (R02331, EC 2.7.4.6). Catalysed by nucleoside-diphosphate kinase: ndk.

Pyrimidine deoxyribonucleotide biosynthesis, UDP => dTTP (module M00938, complete in this genome):
Step 1: UDP <=> dUDP. Reaction R02018 (HLVA_04230, HLVA_04220), as in step 7 of module M00053.
Step 2: dUDP <=> dUTP. Reaction R02331 (ndk), as in step 8 of module M00053.
Step 3: dUTP => dUMP. dUTP + H2O <=> dUMP + Diphosphate (R02100, EC 3.6.1.23). Catalysed by dUTP diphosphatase: dut (HLVA_13370).
Step 4: dUMP => dTMP. 5,10-Methylenetetrahydrofolate + dUMP + NADPH + H+ <=> Tetrahydrofolate + dTMP + NADP+ (R06613, EC 2.1.1.148). Catalysed by thymidylate synthase (FAD): thyX (HLVA_08130).
Step 5: dTMP => dTDP. ATP + dTMP <=> ADP + dTDP (R02094, EC 2.7.4.9). Catalysed by dTMP kinase: tmk (HLVA_02420), HLVA_19030.
Step 6: dTDP <=> dTTP. ATP + dTDP <=> ADP + dTTP (R02093, EC 2.7.4.6). Catalysed by nucleoside-diphosphate kinase: ndk.

Guanine ribonucleotide biosynthesis, IMP => GDP,GTP (module M00050, complete in this genome):
Step 1: IMP => Xanthosine 5'-phosphate. IMP + NAD+ + H2O <=> Xanthosine 5'-phosphate + NADH + H+ (R01130, EC 1.1.1.205). Catalysed by IMP dehydrogenase: guaB (HLVA_11400).
Step 2: Xanthosine 5'-phosphate => GMP. ATP + Xanthosine 5'-phosphate + Ammonia <=> AMP + Diphosphate + GMP (R01230, EC 6.3.5.2). Catalysed by GMP synthase (glutamine-hydrolysing): guaA (HLVA_10430). Alternatively: ATP + Xanthosine 5'-phosphate + L-Glutamine + H2O <=> AMP + Diphosphate + GMP + L-Glutamate (R01231, EC 6.3.5.2). Catalysed by GMP synthase (glutamine-hydrolysing): guaA.
Step 3: GMP <=> GDP. ATP + GMP <=> ADP + GDP (R00332, EC 2.7.4.8). Catalysed by guanylate kinase: gmk (HLVA_18530).
Step 4: GDP <=> GTP. ATP + GDP <=> ADP + GTP (R00330, EC 2.7.4.6). Catalysed by nucleoside-diphosphate kinase: ndk.

Pyrimidine ribonucleotide biosynthesis, UMP => UDP/UTP,CDP/CTP (module M00052, complete in this genome):
Step 1: UMP <=> UDP. ATP + UMP <=> ADP + UDP (R00158, EC 2.7.4.22). Catalysed by uridylate kinase: pyrH (HLVA_02360).
Step 2: UDP <=> UTP. ATP + UDP <=> ADP + UTP (R00156, EC 2.7.4.6). Catalysed by nucleoside-diphosphate kinase: ndk.
Step 3: UTP => CTP. ATP + UTP + Ammonia <=> ADP + Orthophosphate + CTP (R00571, EC 6.3.4.2). Catalysed by CTP synthase: HLVA_15580. Alternatively: ATP + UTP + L-Glutamine + H2O <=> ADP + Orthophosphate + CTP + L-Glutamate (R00573, EC 6.3.4.2). Catalysed by CTP synthase: HLVA_15580.
Step 4: CTP <=> CDP. ATP + CDP <=> ADP + CTP (R00570, EC 2.7.4.6). Catalysed by nucleoside-diphosphate kinase: ndk.

Adenine ribonucleotide biosynthesis, IMP => ADP,ATP (module M00049, complete in this genome):
Step 1: IMP => N6-(1,2-Dicarboxyethyl)-AMP. GTP + IMP + L-Aspartate <=> GDP + Orthophosphate + N6-(1,2-Dicarboxyethyl)-AMP (R01135, EC 6.3.4.4). Catalysed by adenylosuccinate synthase: purA (HLVA_15650).
Step 2: N6-(1,2-Dicarboxyethyl)-AMP => AMP. N6-(1,2-Dicarboxyethyl)-AMP <=> Fumarate + AMP (R01083, EC 4.3.2.2). Catalysed by adenylosuccinate lyase: HLVA_04860.
Step 3: AMP <=> ADP. ATP + AMP <=> 2 ADP (R00127, EC 2.7.4.3). Catalysed by adenylate kinase: HLVA_01130.
Step 4: ADP <=> ATP. ATP + NDP <=> ADP + Nucleoside triphosphate (R00331, EC 2.7.4.6). Catalysed by nucleoside-diphosphate kinase: ndk.

Adenine ribonucleotide degradation, AMP => Urate (module M00958, partly present):
Step 1: AMP => IMP. Reaction R00181. No gene is listed for this step.
Step 2: IMP => Inosine. IMP + H2O <=> Inosine + Orthophosphate (R01126, EC 3.1.3.5). Catalysed by 5'-nucleotidase: nagD (HLVA_14650); 5'/3'-nucleotidase: surE (HLVA_15770); 5'-nucleotidase / UDP-sugar diphosphatase: HLVA_07810, ushA (HLVA_13710).
Step 3: From the substrate of step 1: AMP => Adenosine. AMP + H2O <=> Adenosine + Orthophosphate (R00183, EC 3.1.3.5). Catalysed by 5'-nucleotidase: nagD; 5'/3'-nucleotidase: surE; 5'-nucleotidase / UDP-sugar diphosphatase: HLVA_07810, ushA.
Step 4: Adenosine => Inosine. Adenosine + H2O <=> Inosine + Ammonia (R01560, EC 3.5.4.4). Catalysed by adenosine deaminase: add (HLVA_07820); purine-nucleoside/S-methyl-5'-thioadenosine phosphorylase / adenosine deaminase: HLVA_02910.
Step 5: Inosine <=> Hypoxanthine. Inosine + Orthophosphate <=> Hypoxanthine + alpha-D-Ribose 1-phosphate (R01863, EC 2.4.2.1). Catalysed by purine-nucleoside phosphorylase: HLVA_14170; purine-nucleoside phosphorylase: HLVA_14090; purine-nucleoside/S-methyl-5'-thioadenosine phosphorylase / adenosine deaminase: HLVA_02910.
Step 6: Hypoxanthine => Xanthine. Reaction R01768 or R01769. No gene is listed for this step.
Step 7: Xanthine => Urate. Reaction R02103 or R02107. No gene is listed for this step.

Guanine ribonucleotide degradation, GMP => Urate (module M00959, partly present):
Step 1: GMP => Guanosine. GMP + H2O <=> Guanosine + Orthophosphate (R01227, EC 3.1.3.5). Catalysed by 5'-nucleotidase: nagD; 5'/3'-nucleotidase: surE; 5'-nucleotidase / UDP-sugar diphosphatase: HLVA_07810, ushA.
Step 2: Guanosine <=> Guanine. Guanosine + Orthophosphate <=> Guanine + alpha-D-Ribose 1-phosphate (R02147, EC 2.4.2.1). Catalysed by purine-nucleoside phosphorylase: HLVA_14170; purine-nucleoside phosphorylase: HLVA_14090; purine-nucleoside/S-methyl-5'-thioadenosine phosphorylase / adenosine deaminase: HLVA_02910.
Step 3: Guanine => Xanthine. Reaction R01676. No gene is listed for this step.
Step 4: Xanthine => Urate. Reaction R02103 or R02107. No gene is listed for this step.

Further reactions:
  Adenine <=> AMP. AMP + Diphosphate <=> Adenine + 5-Phospho-alpha-D-ribose 1-diphosphate (R00190, EC 2.4.2.7). Catalysed by adenine phosphoribosyltransferase: apt (HLVA_07670).
  Hypoxanthine => IMP. IMP + Diphosphate <=> Hypoxanthine + 5-Phospho-alpha-D-ribose 1-diphosphate (R01132, EC 2.4.2.8). Catalysed by hypoxanthine phosphoribosyltransferase: hpt_1 (HLVA_11050), hpt_2 (HLVA_11060).
  dGTP => Deoxyguanosine. dGTP + H2O <=> Deoxyguanosine + Triphosphate (R01856, EC 3.1.5.1). Catalysed by dGTPase: HLVA_00760.
  dGMP => Deoxyguanosine. dGMP + H2O <=> Deoxyguanosine + Orthophosphate (R01968, EC 3.1.3.5). Catalysed by 5'-nucleotidase: nagD; 5'/3'-nucleotidase: surE; 5'-nucleotidase / UDP-sugar diphosphatase: HLVA_07810, ushA.
  Deoxyguanosine <=> Guanine. Deoxyguanosine + Orthophosphate <=> Guanine + 2-Deoxy-D-ribose 1-phosphate (R01969, EC 2.4.2.1). Catalysed by purine-nucleoside phosphorylase: HLVA_14170; purine-nucleoside phosphorylase: HLVA_14090.
  Guanine => GMP. GMP + Diphosphate <=> Guanine + 5-Phospho-alpha-D-ribose 1-diphosphate (R01229, EC 2.4.2.8). Catalysed by hypoxanthine phosphoribosyltransferase: hpt_1, hpt_2.
  dGMP <=> dGDP. ATP + dGMP <=> ADP + dGDP (R02090, EC 2.7.4.8). Catalysed by guanylate kinase: gmk.
  Uracil => UMP. UMP + Diphosphate <=> Uracil + 5-Phospho-alpha-D-ribose 1-diphosphate (R00966, EC 2.4.2.9). Catalysed by uracil phosphoribosyltransferase: upp (HLVA_13630).
  UMP => Uridine. UMP + H2O <=> Uridine + Orthophosphate (R00963, EC 3.1.3.5). Catalysed by 5'-nucleotidase: nagD; 5'/3'-nucleotidase: surE; 5'-nucleotidase / UDP-sugar diphosphatase: HLVA_07810, ushA.
  Uridine => UMP. ATP + Uridine <=> ADP + UMP (R00964, EC 2.7.1.48). Catalysed by uridine kinase: udk (HLVA_15470).
  Uridine => UMP. GTP + Uridine <=> GDP + UMP (R00968, EC 2.7.1.48). Catalysed by uridine kinase: udk.
  Uridine <=> Uracil. Uridine + Orthophosphate <=> Uracil + alpha-D-Ribose 1-phosphate (R01876, EC 2.4.2.2). Catalysed by pyrimidine-nucleoside phosphorylase: pdp (HLVA_14120).
  CMP => Cytidine. CMP + H2O <=> Cytidine + Orthophosphate (R00511, EC 3.1.3.5). Catalysed by 5'-nucleotidase: nagD; 5'/3'-nucleotidase: surE; 5'-nucleotidase / UDP-sugar diphosphatase: HLVA_07810, ushA.
  Cytidine => CMP. ATP + Cytidine <=> ADP + CMP (R00513, EC 2.7.1.48). Catalysed by uridine kinase: udk.
  CMP <=> CDP. ATP + CMP <=> ADP + CDP (R00512, EC 2.7.4.25). Catalysed by CMP/dCMP kinase: cmk (HLVA_15730).
  Cytidine => CMP. GTP + Cytidine <=> GDP + CMP (R00517, EC 2.7.1.48). Catalysed by uridine kinase: udk.
  Cytidine => Uridine. Cytidine + H2O <=> Uridine + Ammonia (R01878, EC 3.5.4.5). Catalysed by cytidine deaminase: HLVA_14200.
  Cytidine <=> Cytosine. Cytidine + Orthophosphate <=> Cytosine + alpha-D-Ribose 1-phosphate (R02296, EC 2.4.2.2). Catalysed by pyrimidine-nucleoside phosphorylase: pdp.
  dCMP => dUMP. dCMP + H2O <=> dUMP + Ammonia (R01663, EC 3.5.4.12). Catalysed by dCMP deaminase: HLVA_05760, HLVA_09760.
  dUMP => dUDP. ATP + dUMP <=> ADP + dUDP (R02098, EC 2.7.4.9). Catalysed by dTMP kinase: tmk, HLVA_19030.
  dUMP => Deoxyuridine. dUMP + H2O <=> Deoxyuridine + Orthophosphate (R02102, EC 3.1.3.5). Catalysed by 5'-nucleotidase: nagD; 5'/3'-nucleotidase: surE; 5'-nucleotidase / UDP-sugar diphosphatase: HLVA_07810, ushA.
  dCMP => Deoxycytidine. dCMP + H2O <=> Deoxycytidine + Orthophosphate (R01664, EC 3.1.3.5). Catalysed by 5'-nucleotidase: nagD; 5'/3'-nucleotidase: surE; 5'-nucleotidase / UDP-sugar diphosphatase: HLVA_07810, ushA.
  dCMP <=> dCDP. ATP + dCMP <=> ADP + dCDP (R01665, EC 2.7.4.25). Catalysed by CMP/dCMP kinase: cmk.
  Deoxycytidine => Deoxyuridine. Deoxycytidine + H2O <=> Deoxyuridine + Ammonia (R02485, EC 3.5.4.5). Catalysed by cytidine deaminase: HLVA_14200.
  dTMP => Thymidine. dTMP + H2O <=> Thymidine + Orthophosphate (R01569, EC 3.1.3.5). Catalysed by 5'-nucleotidase: nagD; 5'/3'-nucleotidase: surE; 5'-nucleotidase / UDP-sugar diphosphatase: HLVA_07810, ushA.
  Thymidine <=> Thymine. Thymidine + Orthophosphate <=> Thymine + 2-Deoxy-D-ribose 1-phosphate (R01570, EC 2.4.2.2). Catalysed by pyrimidine-nucleoside phosphorylase: pdp.
  dTTP => dTMP. dTTP + H2O <=> dTMP + Diphosphate (R11323, EC 3.6.1.9, 3.6.1.-). Catalysed by nucleoside triphosphate diphosphatase: HLVA_20600; nucleoside triphosphate pyrophosphatase: HLVA_14990.
  Adenosine <=> Adenine. Adenosine + Orthophosphate <=> Adenine + alpha-D-Ribose 1-phosphate (R01561, EC 2.4.2.1). Catalysed by purine-nucleoside phosphorylase: HLVA_14170; purine-nucleoside phosphorylase: HLVA_14090; purine-nucleoside/S-methyl-5'-thioadenosine phosphorylase / adenosine deaminase: HLVA_02910.
  Xanthine => Xanthosine 5'-phosphate. Xanthosine 5'-phosphate + Diphosphate <=> Xanthine + 5-Phospho-alpha-D-ribose 1-diphosphate (R02142, EC 2.4.2.8). Catalysed by hypoxanthine phosphoribosyltransferase: hpt_1, hpt_2.
  Xanthosine 5'-phosphate => Xanthosine. Xanthosine 5'-phosphate + H2O <=> Xanthosine + Orthophosphate (R02719, EC 3.1.3.5). Catalysed by 5'-nucleotidase: nagD; 5'/3'-nucleotidase: surE; 5'-nucleotidase / UDP-sugar diphosphatase: HLVA_07810, ushA.
  Xanthosine <=> Xanthine. Xanthosine + Orthophosphate <=> Xanthine + alpha-D-Ribose 1-phosphate (R02297, EC 2.4.2.1). Catalysed by purine-nucleoside phosphorylase: HLVA_14170; purine-nucleoside phosphorylase: HLVA_14090.
  ATP => AMP. ATP + H2O <=> AMP + Diphosphate (R00087, EC 3.6.1.9). Catalysed by nucleoside triphosphate diphosphatase: HLVA_20600.
  ATP => dATP. ATP + Formate <=> dATP + CO2 + H2O (R11634, EC 1.1.98.6). Catalysed by ribonucleoside-triphosphate reductase (formate): nrdD (HLVA_10280).
  GTP => GMP. GTP + H2O <=> GMP + Diphosphate (R00426, EC 3.6.1.9). Catalysed by nucleoside triphosphate diphosphatase: HLVA_20600.
  GTP => dGTP. GTP + Formate <=> dGTP + CO2 + H2O (R11633, EC 1.1.98.6). Catalysed by ribonucleoside-triphosphate reductase (formate): nrdD.
  UTP => UMP. UTP + H2O <=> UMP + Diphosphate (R00662, EC 3.6.1.9, 3.6.1.-). Catalysed by nucleoside triphosphate diphosphatase: HLVA_20600; nucleoside triphosphate pyrophosphatase: HLVA_14990.
  UTP => dUTP. UTP + Formate <=> dUTP + CO2 + H2O (R11635, EC 1.1.98.6). Catalysed by ribonucleoside-triphosphate reductase (formate): nrdD.
  CTP => CMP. CTP + H2O <=> CMP + Diphosphate (R00515, EC 3.6.1.9, 3.6.1.-). Catalysed by nucleoside triphosphate diphosphatase: HLVA_20600; nucleoside triphosphate pyrophosphatase: HLVA_14990.
  CTP => dCTP. CTP + Formate <=> dCTP + CO2 + H2O (R11636, EC 1.1.98.6). Catalysed by ribonucleoside-triphosphate reductase (formate): nrdD.
  XTP => Xanthosine 5'-phosphate. XTP + H2O <=> Xanthosine 5'-phosphate + Diphosphate (R02720, EC 3.6.1.66). Catalysed by XTP/dITP diphosphohydrolase: HLVA_09190.
  dIDP <=> dITP. ATP + dIDP <=> ADP + dITP (R03530, EC 2.7.4.6). Catalysed by nucleoside-diphosphate kinase: ndk.
  dITP => 2'-Deoxyinosine 5'-phosphate. dITP + H2O <=> 2'-Deoxyinosine 5'-phosphate + Diphosphate (R03531, EC 3.6.1.66). Catalysed by XTP/dITP diphosphohydrolase: HLVA_09190.
  2'-Deoxyinosine 5'-phosphate => Deoxyinosine. 2'-Deoxyinosine 5'-phosphate + H2O <=> Deoxyinosine + Orthophosphate (R12958, EC 3.1.3.5). Catalysed by 5'-nucleotidase: nagD; 5'/3'-nucleotidase: surE; 5'-nucleotidase / UDP-sugar diphosphatase: HLVA_07810, ushA.
  Deoxyinosine <=> Hypoxanthine. Deoxyinosine + Orthophosphate <=> Hypoxanthine + 2-Deoxy-D-ribose 1-phosphate (R02748, EC 2.4.2.1). Catalysed by purine-nucleoside phosphorylase: HLVA_14170; purine-nucleoside phosphorylase: HLVA_14090.
  IDP <=> ITP. ATP + IDP <=> ADP + ITP (R00722, EC 2.7.4.6). Catalysed by nucleoside-diphosphate kinase: ndk.
  dAMP <=> dADP. ATP + dAMP <=> ADP + dADP (R01547, EC 2.7.4.3). Catalysed by adenylate kinase: HLVA_01130.
  dAMP => Deoxyadenosine. dAMP + H2O <=> Deoxyadenosine + Orthophosphate (R02088, EC 3.1.3.5). Catalysed by 5'-nucleotidase: nagD; 5'/3'-nucleotidase: surE; 5'-nucleotidase / UDP-sugar diphosphatase: HLVA_07810, ushA.
  Deoxyadenosine => Deoxyinosine. Deoxyadenosine + H2O <=> Deoxyinosine + Ammonia (R02556, EC 3.5.4.4). Catalysed by adenosine deaminase: add.
  Deoxyadenosine <=> Adenine. Deoxyadenosine + Orthophosphate <=> Adenine + 2-Deoxy-D-ribose 1-phosphate (R02557, EC 2.4.2.1). Catalysed by purine-nucleoside phosphorylase: HLVA_14170; purine-nucleoside phosphorylase: HLVA_14090.

Modules complete in this genome:
  Adenine ribonucleotide biosynthesis, IMP => ADP,ATP (M00049)
  Guanine ribonucleotide biosynthesis, IMP => GDP,GTP (M00050)
  Pyrimidine ribonucleotide biosynthesis, UMP => UDP/UTP,CDP/CTP (M00052)
  Deoxyribonucleotide biosynthesis, ADP/GDP/CDP/UDP => dATP/dGTP/dCTP/dUTP (M00053)
  Pyrimidine deoxyribonucleotide biosynthesis, UDP => dTTP (M00938)
